One subsystem of AGORA2 Campylobacter jejuni subsp jejuni P110B, a genome-scale metabolic model of Campylobacter jejuni subsp jejuni P110B, version 2.01: 11 reactions and 19 genes.

reaction | equation | compartment | EC | gene rule | PMID
N-Acetylneuraminate 9-Phosphate Pyruvate-Lyase (Pyruvate-Phosphorylating) | N-acetyl-D-mannosamine 6-phosphate(2-) + H2O + Phosphoenolpyruvate => N-Acetylneuraminate 9-phosphate + phosphate | cytosol | 2.5.1.57 | WP_002852836.1 | -
UDPglucosamine 4-epimerase | UDP-glucosamine <=> UDP-galactosamine | cytosol | - | CJJP110B_RS0107850 or CJJP110B_RS0103690 or CJJP110B_RS0107865 or WP_002871716.1 | -
Glutamine-Fructose-6-Phosphate Transaminase | D-Fructose 6-phosphate + L-glutamine => D-Glucosamine 6-phosphate + L-glutamate | cytosol | 2.6.1.16 | 885273.3.746.peg | -
UDP-N-Acetylglucosamine Diphosphorylase | N-Acetyl-D-glucosamine 1-phosphate + H+ + UTP => Diphosphate + UDP-N-acetyl-alpha-D-glucosamine(2-) | cytosol | 2.7.7.23 | 885273.3.416_5_4.peg | -
UDP-N-acetylglucosamine 2-epimerase | UDP-N-acetyl-alpha-D-glucosamine(2-) <=> UDP-N-acetyl-D-mannosamine | cytosol | 5.1.3.14 | CJJP110B_RS0108575 or WP_002858369.1 or WP_002871707.1 or CJJP110B_RS0107910 | -
UDP-N-acetyl-D-glucosamine 2-epimerase (Hydrolysis) | H2O + UDP-N-acetyl-alpha-D-glucosamine(2-) <=> N-acetyl-D-mannosamine + H+ + UDP | cytosol | 3.2.1.183, 5.1.3.14, 5.1.3.7 | CJJP110B_RS0108575 or WP_002858369.1 or WP_002871707.1 or CJJP110B_RS0107910 | -
N-acetylneuraminate synthase | N-acetyl-D-mannosamine + H2O + Phosphoenolpyruvate => N-acetylneuraminate + phosphate | cytosol | 2.5.1.56, 4.1.3.19 | (CJJP110B_RS0108570 or WP_002871708.1 or WP_002906504.1) or WP_002852836.1 | -
CMP Sialic Acid Synthase | N-acetylneuraminate + CTP => CMP-N-acetyl-beta-neuraminate(2-) + Diphosphate | cytosol | 2.7.7.43 | CJJP110B_RS0101835 | -
UDP-N-Acetylglucosamine 4-Epimerase | UDP-N-acetyl-alpha-D-glucosamine(2-) <=> UDP-N-acetyl-D-galactosamine(2-) | cytosol | 5.1.3.7 | WP_002871716.1 or CJJP110B_RS0107865 or CJJP110B_RS0103690 or CJJP110B_RS0107850 | -
UDP-N-acetylglucosamine acyltransferase | (R)-3-Hydroxytetradecanoyl-[acyl-carrier protein] + UDP-N-acetyl-alpha-D-glucosamine(2-) <=> acyl carrier protein + UDP-3-O-(3-hydroxytetradecanoyl)-N-acetylglucosamine | cytosol | 2.3.1.129 | WP_002854387.1 or CJJP110B_RS0107480 | -
UDP-N-acetylglucosamine 1-carboxyvinyltransferase (EC 2.5.1.7) | Phosphoenolpyruvate + UDP-N-acetyl-alpha-D-glucosamine(2-) <=> phosphate + UDP-N-acetyl-3-O-(1-carboxyvinyl)-D-glucosamine | cytosol | 2.5.1.7 | CJJP110B_RS0102350 or WP_019260240.1 | -

Subsystem: Aminosugar metabolism